Organism: Mus musculus
Category: Metabolite Pathway / Metabolic
Propagated by homology from SMP0031737

## Reactions and transport
1. NADH + Dihydroxyacetone phosphate + Hydrogen Ion => NAD + Glycerol 3-phosphate; catalysed by Glycerol-3-phosphate dehydrogenase [NAD(+)], cytoplasmic (Gpd1)
2. Decanoyl-CoA + Glycerol 3-phosphate => Coenzyme A + LPA(10:0/0:0); catalysed by Glycerol-3-phosphate acyltransferase 1, mitochondrial (Gpam)
3. Transport: LPA(10:0/0:0) [Mitochondrial Outer Membrane] => LPA(10:0/0:0) [Endoplasmic Reticulum Membrane]
4. Tridecanoyl-CoA + LPA(10:0/0:0) => Coenzyme A + PA(10:0/13:0); catalysed by 1-acyl-sn-glycerol-3-phosphate acyltransferase beta (Agpat2)
5. Water + PA(10:0/13:0) => DG(10:0/13:0/0:0) + Phosphate; catalysed by Phosphatidate phosphatase LPIN1 (Lpin1)
6. DG(10:0/13:0/0:0) + Anteisoheptadecanoyl-CoA => Coenzyme A + TG(10:0/13:0/a-17:0); catalysed by Diacylglycerol O-acyltransferase 1 (Dgat1)

## Linked pathways
Glycolysis via Dihydroxyacetone phosphate

## Proteins
Diacylglycerol O-acyltransferase 1 (Dgat1, Q9Z2A7); Glycerol-3-phosphate acyltransferase 1, mitochondrial (Gpam, Q61586); Phosphatidate phosphatase LPIN1 (Lpin1, Q91ZP3); 1-acyl-sn-glycerol-3-phosphate acyltransferase beta (Agpat2, Q8K3K7); Glycerol-3-phosphate dehydrogenase [NAD(+)], cytoplasmic (Gpd1, P13707)

## Metabolites
Anteisoheptadecanoyl-CoA; Coenzyme A; DG(10:0/13:0/0:0); Decanoyl-CoA; Dihydroxyacetone phosphate; Glycerol 3-phosphate; Hydrogen Ion; LPA(10:0/0:0); NAD; NADH; PA(10:0/13:0); Phosphate; TG(10:0/13:0/a-17:0); Tridecanoyl-CoA; Water

## Summary
A triglyceride (TG, triacylglycerol, TAG, or triacylglyceride) is an ester derived from glycerol and three fatty acids. Triglycerides are the main constituents of body fat in humans and other animals, as well as vegetable fat. They are also present in the blood to enable the bidirectional transference of adipose fat and blood glucose from the liver, and are a major component of human skin oils (Wikipedia). De novo biosynthesis of triglycerides is also known as the phosphatidic acid pathway, and it is mainly associated with the liver and adipose tissue. All membrane-localized enzymes are coloured dark green in the image. First, dihydroxyacetone phosphate (or glycerone phosphate) from glycolysis is used by the cytosolic enzyme glycerol-3-phosphate dehydrogenase [NAD(+)] to synthesize sn-glycerol 3-phosphate. Second, the mitochondrial outer membrane enzyme glycerol-3-phosphate acyltransferase esterifies an acyl-group to the sn-1 position of sn-glycerol 3-phosphate to form 1-acyl-sn-glycerol 3-phosphate (lysophosphatidic acid or LPA). The next three steps are localized to the endoplasmic reticulum membrane. The enzyme 1-acyl-sn-glycerol-3-phosphate acyltransferase converts LPA into phosphatidic acid (1,2-diacyl-sn-glycerol 3-phosphate) by esterifying an acyl-group to the sn-2 position of the glycerol backbone. Next, magnesium-dependent phosphatidate phosphatase catalyzes the conversion of phosphatidic acid into diacylglycerol. Last, the enzyme diacylglycerol O-acyltransferase synthesizes triacylglycerol from diacylglycerol and a fatty acyl-CoA.

## References
PMID 8944226, PMID 3027100, PMID 3755721, PMID 3015943, PMID 11792863, PMID 11138012, PMID 16141072

Pathway: De Novo Triacylglycerol Biosynthesis TG(10:0/13:0/a-17:0) (SMP0101276, PW102316)